GCA_000024265.1 (dienerlab/2026_strain_course): L-aspartate degradation III (anaerobic)
Organism: an organism or community that the file does not name
4 reactions and 3 genes.

- NH3 + ATP + L-Glutamate → Phosphate + H+ + ADP + L-Glutamine in the cytosol. L-Glutamate:ammonia ligase (ADP-forming) (EC 6.3.1.2), encoded by CP001726_1_2012 or CP001726_1_374. KEGG R00253; MetaNetX MNXR100024.
- L-Aspartate → NH3 + Fumarate in the cytosol. L-Aspartate ammonia-lyase (EC 3.5.1.38, 3.5.1.1), encoded by CP001726_1_757. KEGG R00490; MetaNetX MNXR96099.
- NH3 + ATP + Undecaprenyl-diphospho-N-acetylmuramoyl-(N-acetylglucosamine)-L-alanyl-D-glutamyl-L-lysyl-D-alanyl-D-alanine → Phosphate + H+ + ADP + Undecaprenyl-diphospho-N-acetylmuramoyl-(N-acetylglucosamine)-L-alanyl-D-glutaminyl-L-lysyl-D-alanyl-D-alanine in the cytosol. glutamine synthetase, putative (EC 6.3.1.2), encoded by CP001726_1_2012 or CP001726_1_374.
- NH3 + ATP + Undecaprenyl-diphospho-N-acetylmuramoyl--N-acetylglucosamine-L-ala-D-glu-meso-2-6-diaminopimeloyl-D-ala-D-ala → Phosphate + H+ + ADP + Undecaprenyl-diphospho-N-acetylmuramoyl-(N-acetylglucosamine)-L-alanyl-D-glutaminyl-meso-2,6-diaminopimeloyl-D-alanyl-D-alanine in the cytosol. glutamine synthetase, putative (EC 6.3.1.2), encoded by CP001726_1_2012 or CP001726_1_374.

Genes: CP001726_1_2012, CP001726_1_374, CP001726_1_757